KBase model GCF_001042405.1: Phenylalanine metabolism
Organism: Lactobacillus acetotolerans
8 reactions and 2 genes.
The model file names no subsystems; reactions are grouped by the subsystem or pathway that their identifiers have in BiGG, VMH, KEGG or MetaCyc, so a group may be only a fragment of its pathway.

- NAD + CoA + Acetaldehyde <=> NADH + Acetyl-CoA + H+ in the cytosol. acetaldehyde:NAD+ oxidoreductase (CoA-acetylating) (EC 1.2.1.10), encoded by LBAT_RS06855.
- CO2 + 2-Hydroxyphenylacetate => O2 + Phenylpyruvate in the cytosol. Phenylpyruvate:oxygen oxidoreductase (hydroxylating,decarboxylating) (EC 1.13.11.27), no gene assigned.
- 2-Oxoglutarate + L-Phenylalanine <=> L-Glutamate + Phenylpyruvate in the cytosol. L-Phenylalanine:2-oxoglutarate aminotransferase (EC 2.6.1.1, 2.6.1.5, 2.6.1.57), encoded by LBAT_RS06715.
- Pyruvate + Acetaldehyde => 4-Hydroxy-2-oxovalerate in the cytosol. 4-hydroxy-2-oxopentanoate pyruvate-lyase (acetaldehyde-forming) (EC 4.1.3.39), no gene assigned.
- 4-Hydroxy-2-oxovalerate => H2O + Oxopent-4-enoate in the cytosol. 2-oxopent-4-enoate hydratase (EC 4.2.1.80), no gene assigned.
- NH3 + (E)-Cinnamate => L-Phenylalanine in the cytosol. L-phenylalanine ammonia-lyase (trans-cinnamate-forming) (EC 4.3.1.24, 4.3.1.25, 4.3.1.5), no gene assigned.
- NH3 + PACT => H2O + H+ + 2-Phenylacetamide in the cytosol. 2-phenylacetamide amidohydrolase (EC 3.5.1.4), no gene assigned.
- H2O + CO2 + 2-Phenylacetamide => O2 + L-Phenylalanine in the cytosol. L-Phenylalanine:oxygen 2-oxidoreductase (decarboxylating) (EC 1.11.1.21, 1.11.1.7, 1.13.12.9), no gene assigned.